Cardiolipin Biosynthesis CL(18:2(9Z,12Z)/16:0/18:0/22:5(7Z,10Z,13Z,16Z,19Z)) (PW300151)

Organism: Mus musculus
Category: Metabolic
Propagated by homology from PW218571

Description
Cardiolipin (CL) is an important component of the inner mitochondrial membrane where it constitutes about 20% of the total lipid composition. It is essential for the optimal function of numerous enzymes that are involved in mitochondrial energy metabolism (Wikipedia). Cardiolipin biosynthesis occurs mainly in the mitochondria, but there also exists an alternative synthesis route for CDP-diacylglycerol that takes place in the endoplasmic reticulum. This second route may supplement this pathway. All membrane-localized enzymes are coloured dark green in the image. First, dihydroxyacetone phosphate (or glycerone phosphate) from glycolysis is used by the cytosolic enzyme glycerol-3-phosphate dehydrogenase [NAD(+)] to synthesize sn-glycerol 3-phosphate. Second, the mitochondrial outer membrane enzyme glycerol-3-phosphate acyltransferase esterifies an acyl-group to the sn-1 position of sn-glycerol 3-phosphate to form 1-acyl-sn-glycerol 3-phosphate (lysophosphatidic acid or LPA). Third, the enzyme 1-acyl-sn-glycerol-3-phosphate acyltransferase converts LPA into phosphatidic acid (PA or 1,2-diacyl-sn-glycerol 3-phosphate) by esterifying an acyl-group to the sn-2 position of the glycerol backbone. PA is then transferred to the inner mitochondrial membrane to continue cardiolipin synthesis. Fourth, magnesium-dependent phosphatidate cytidylyltransferase catalyzes the conversion of PA into CDP-diacylglycerol. Fifth, CDP-diacylglycerol--glycerol-3-phosphate 3-phosphatidyltransferase synthesizes phosphatidylglycerophosphate (PGP). Sixth, phosphatidylglycerophosphatase and protein-tyrosine phosphatase dephosphorylates PGP to form phosphatidylglycerol (PG). Last, cardiolipin synthase catalyzes the synthesis of cardiolipin by transferring a phosphatidyl group from a second CDP-diacylglycerol to PG. It requires a divalent metal cation cofactor.

Reactions among these elements
1. Cytidine triphosphate + PA(18:2(9Z,12Z)/16:0) => Pyrophosphate + CDP-DG(18:2(9Z,12Z)/16:0); enzyme: Phosphatidate cytidylyltransferase 2 (Cds2)
2. Dihydroxyacetone phosphate + NADH => Glycerol 3-phosphate + NAD; enzyme: Glycerol-3-phosphate dehydrogenase [NAD(+)], cytoplasmic (Gpd1)
3. CDP-DG(18:2(9Z,12Z)/16:0) + Glycerol 3-phosphate => PGP(18:2(9Z,12Z)/16:0) + Cytidine monophosphate; enzyme: CDP-diacylglycerol--glycerol-3-phosphate 3-phosphatidyltransferase, mitochondrial (Pgs1)
4. Linoleoyl-CoA + Glycerol 3-phosphate => Coenzyme A + LysoPA(18:2(9Z,12Z)/0:0); enzyme: Glycerol-3-phosphate acyltransferase (Gpam), glycerol-3-phosphate acyltransferase

Proteins
Glycerol-3-phosphate dehydrogenase [NAD(+)], cytoplasmic (Gpd1, P13707); Glycerol-3-phosphate dehydrogenase [NAD(+)], cytoplasmic (Gpd1, Q5DTS5); 1-Acyl-sn-glycerol-3-phosphate acyltransferase epsilon (Agpat5, Q9D1E8); 1-acyl-sn-glycerol-3-phosphate acyltransferase epsilon (Agpat5, Q8CGN6); Phosphatidate cytidylyltransferase 2 (Cds2, Q99L43); Phosphatidate cytidylyltransferase 2 (Cds2, Q6NSU1); CDP-diacylglycerol--glycerol-3-phosphate 3-phosphatidyltransferase, mitochondrial (Pgs1, Q8BHF7); CDP-diacylglycerol--glycerol-3-phosphate 3-phosphatidyltransferase, mitochondrial (Pgs1, Q8R4R7); Phosphatidylglycerophosphatase and protein-tyrosine phosphatase 1 (Ptpmt1, Q66GT5); Phosphatidylglycerophosphatase and protein-tyrosine phosphatase 1 (Ptpmt1, Q9D622); Glycerol-3-phosphate acyltransferase; Cardiolipin synthase

Genes in the diagram
Gpam, Crls1

Metabolites
CDP-DG(18:0/22:5(7Z,10Z,13Z,16Z,19Z)); CDP-DG(18:2(9Z,12Z)/16:0); Coenzyme A; Cytidine monophosphate; Cytidine triphosphate; Dihydroxyacetone phosphate; Glycerol 3-phosphate; Hydrogen Ion; Linoleoyl-CoA; LysoPA(18:2(9Z,12Z)/0:0); NAD; NADH; PA(18:2(9Z,12Z)/16:0); PG(16:0/16:0); PGP(18:2(9Z,12Z)/16:0); Phosphate; Pyrophosphate; Water